Pyrimidine metabolism in Blattabacterium sp. (Mastotermes darwiniensis) str. MADAR
Subsystem of KBase model GCF_000233435.1, a genome-scale metabolic model of Blattabacterium sp. (Mastotermes darwiniensis) str. MADAR. It holds 25 reactions and 14 genes.
The model file names no subsystems; reactions are grouped by the subsystem or pathway that their identifiers have in BiGG, VMH, KEGG or MetaCyc, so a group may be only a fragment of its pathway.

- ATP + CMP + H+ <-> ADP + CDP in the cytosol. ATP:CMP phosphotransferase (EC 2.7.4.14, 2.7.4.25), encoded by MADAR_RS02705.
- CDP + trdrd -> H2O + dCDP + trdox in the cytosol. 2'-Deoxycytidine diphosphate:oxidized-thioredoxin 2'-oxidoreductase (EC 1.17.4.1), encoded by MADAR_RS02945.
- ATP + dCDP <-> ADP + dCTP in the cytosol. ATP:dCDP phosphotransferase (EC 2.7.4.6), encoded by MADAR_RS00890.
- ATP + H+ + dCMP <-> ADP + dCDP in the cytosol. ATP:dCMP phosphotransferase (EC 2.7.4.14, 2.7.4.25), encoded by MADAR_RS02705.
- NADPH + H+ + trdox <-> NADP + trdrd in the cytosol. NADPH:oxidized-thioredoxin oxidoreductase (EC 1.6.4.5, 1.8.1.9), encoded by MADAR_RS02770.
- UDP + trdrd -> H2O + dUDP + trdox in the cytosol. 2'-Deoxyuridine 5'-diphosphate:oxidized-thioredoxin 2'-oxidoreductase (EC 1.17.4.1), encoded by MADAR_RS02945.
- ATP + dUDP <-> ADP + dUTP in the cytosol. ATP:dUDP phosphotransferase (EC 2.7.4.6), encoded by MADAR_RS00890.
- H2O + dUTP -> PPi + 2 H+ + dUMP in the cytosol. dUTP nucleotidohydrolase (EC 3.6.1.19, 3.6.1.23), encoded by MADAR_RS02930.
- H2O + dUMP -> Phosphate + Deoxyuridine in the cytosol. 2'-Deoxyuridine 5'-monophosphate phosphohydrolase (EC 3.1.3.5), encoded by MADAR_RS01075.
- Phosphate + Deoxyuridine <-> Uracil + deoxyribose-1-phosphate in the cytosol. deoxyuridine:orthophosphate 2-deoxy-D-ribosyltransferase (EC 2.4.2.1, 2.4.2.23, 2.4.2.3), encoded by MADAR_RS00545.
- Uracil + ribose-5-phosphate -> H2O + Pseudouridine 5'-phosphate in the cytosol. uracil hydro-lyase (adding D-ribose 5-phosphate;pseudouridine-5'-phosphate-forming) (EC 3.2.-.-, 4.2.1.70), encoded by MADAR_RS00095 or MADAR_RS02605.
- 5-10-Methylenetetrahydrofolate + dUMP -> dTMP + Dihydrofolate in the cytosol. 5,10-Methylenetetrahydrofolate:dUMP C-methyltransferase (EC 2.1.1.45), encoded by MADAR_RS01115.
- ATP + H+ + dTMP -> ADP + dTDP in the cytosol. ATP:dTMP phosphotransferase (EC 2.7.4.12, 2.7.4.13, 2.7.4.9), no gene assigned.
- ATP + dTDP <-> ADP + TTP in the cytosol. ATP:dTDP phosphotransferase (EC 2.7.4.6), encoded by MADAR_RS00890.
- ATP + CDP <-> ADP + CTP in the cytosol. ATP:CDP phosphotransferase (EC 2.7.4.6), encoded by MADAR_RS00890.
- ATP + NH3 + UTP <-> ADP + Phosphate + CTP + 2 H+ in the cytosol. UTP:ammonia ligase(ADP-forming) (EC 6.3.4.2), encoded by MADAR_RS01955.
- PRPP + Orotate -> PPi + H+ + Orotidylic acid in the cytosol. Orotidine-5'-phosphate:diphosphate phospho-alpha-D-ribosyl-transferase (EC 2.4.2.10), encoded by MADAR_RS01165.
- H+ + Orotidylic acid -> CO2 + UMP in the cytosol. orotidine-5'-phosphate carboxy-lyase (UMP-forming) (EC 4.1.1.23), no gene assigned.
- ATP + H+ + UMP -> ADP + UDP in the cytosol. ATP:UMP phosphotransferase (EC 2.7.4.14, 2.7.4.22, 2.7.4.4), no gene assigned.
- 2 H+ + Glucose-1-phosphate + UMP -> H2O + UDP-glucose in the cytosol. UDP-glucose glucophosphohydrolase (EC 3.6.1.45, 3.6.1.8, 3.6.1.9), no gene assigned.
- ITP + Cytidine <-> CMP + H+ + IDP in the cytosol. ITP:cytidine 5'-phosphotransferase (EC 2.7.1.48), encoded by MADAR_RS02705.
- H2O + 2 ATP + L-Glutamine + H2CO3 -> 2 ADP + Phosphate + L-Glutamate + 2 H+ + Carbamoylphosphate in the cytosol. hydrogen-carbonate:L-glutamine amido-ligase (ADP-forming, carbamate-phosphorylating) (EC 6.3.5.5), encoded by MADAR_RS01480 and MADAR_RS01485.
- ATP + UDP <-> ADP + UTP in the cytosol. ATP:UDP phosphotransferase (EC 2.7.4.6), encoded by MADAR_RS00890.
- H2O + ATP + L-Glutamine + UTP -> ADP + Phosphate + L-Glutamate + CTP + 2 H+ in the cytosol. UTP:L-glutamine amido-ligase (ADP-forming) (EC 6.3.4.2), encoded by MADAR_RS01955.
- H+ + N-Carbamoyl-L-aspartate -> H2O + S-Dihydroorotate in the cytosol. (S)-Dihydroorotate amidohydrolase (EC 3.5.2.3), no gene assigned.